Phenylalanine, tyrosine and tryptophan biosynthesis in an organism or community that the file does not name
Subsystem of Faecalibacterium_SEED_model (itsamit/Type-2-diabetes), a genome-scale metabolic model of an organism or community that the file does not name. It holds 14 reactions and 11 genes.
The model file names no subsystems; reactions are grouped by the subsystem or pathway that their identifiers have in BiGG, VMH, KEGG or MetaCyc, so a group may be only a fragment of its pathway.

reaction | equation | compartment | EC | gene rule | PMID
ATP:shikimate 3-phosphotransferase | ATP + Shikimate <-> ADP + H+ + 3-phosphoshikimate | cytosol_0 | 2.7.1.71 | fig|6666666.1102738.peg.2508 | -
Phosphoenolpyruvate 3 phosphoshikimate 5 O 1 carboxyvinyl transferase | Phosphoenolpyruvate + 3-phosphoshikimate -> Phosphate + 5-O--1-Carboxyvinyl-3-phosphoshikimate | cytosol_0 | 2.5.1.19 | unknown gene | -
5 O 1 Carboxyvinyl 3 phosphoshikimate phosphate lyase chorismate forming | 5-O--1-Carboxyvinyl-3-phosphoshikimate -> Phosphate + Chorismate | cytosol_0 | 4.2.3.5 | fig|6666666.1102738.peg.2509 | -
Chorismate pyruvatemutase | Chorismate -> Prephenate | cytosol_0 | 5.4.99.5 | unknown gene | -
Prephenate:NAD+ oxidoreductase(decarboxylating) | NAD + Prephenate -> NADH + CO2 + p-hydroxyphenylpyruvate | cytosol_0 | 1.3.1.12 | fig|6666666.1102738.peg.2504 | -
Prephenate:NADP+ oxidoreductase(decarboxylating) | NADP + Prephenate -> NADPH + CO2 + p-hydroxyphenylpyruvate | cytosol_0 | 1.3.1.13 | fig|6666666.1102738.peg.2504 | -
prephenate hydro lyase decarboxylating phenylpyruvate forming | H+ + Prephenate -> H2O + CO2 + Phenylpyruvate | cytosol_0 | 4.2.1.51, 4.2.1.91 | fig|6666666.1102738.peg.2511 or fig|6666666.1102738.peg.318 | -
L arogenate 2 oxoglutarate aminotransferase | Oxaloacetate + Pretyrosine <-> L-Aspartate + Prephenate | cytosol_0 | 2.6.1.57, 2.6.1.78 | fig|6666666.1102738.peg.92 | -
chorismate pyruvate lyase amino accepting anthranilate forming | Chorismate + NH3 -> H2O + H+ + Anthranilate + Pyruvate | cytosol_0 | 4.1.3.27 | unknown gene | -
Shikimate NADP plus 3 oxidoreductase | NADP + Shikimate <-> NADPH + H+ + 3-Dehydroshikimate | cytosol_0 | 1.1.1.25, 1.1.1.282 | fig|6666666.1102738.peg.2508 | -
L arogenate hydro lyase decarboxylating L phenylalanine forming | H+ + Pretyrosine -> H2O + CO2 + L-Phenylalanine | cytosol_0 | 4.2.1.51, 4.2.1.91 | fig|6666666.1102738.peg.318 | -
Phosphoenolpyruvate D erythrose 4 phosphate C 1 carboxyvinyltransferase phosphate hydrolysing 2 carboxy 2 oxoethyl forming | H2O + Phosphoenolpyruvate + D-Erythrose4-phosphate -> Phosphate + DAHP | cytosol_0 | 2.5.1.54, 4.1.2.15 | (fig|6666666.1102738.peg.2194 or fig|6666666.1102738.peg.2506) and unknown genes | -
2 Dehydro 3 deoxy D arabino heptonate 7 phosphate phosphate lyase cyclyzing | DAHP -> Phosphate + 5-Dehydroquinate | cytosol_0 | 4.2.3.4 | fig|6666666.1102738.peg.2510 | -
3-Dehydroquinate hydro-lyase | 5-Dehydroquinate -> H2O + 3-Dehydroshikimate | cytosol_0 | 4.2.1.10 | fig|6666666.1102738.peg.95 or fig|6666666.1102738.peg.2507 | -

Genes: fig|6666666.1102738.peg.2508, fig|6666666.1102738.peg.2504, fig|6666666.1102738.peg.2510, fig|6666666.1102738.peg.2511, fig|6666666.1102738.peg.318, fig|6666666.1102738.peg.2509, fig|6666666.1102738.peg.92, fig|6666666.1102738.peg.95, fig|6666666.1102738.peg.2507, fig|6666666.1102738.peg.2194, fig|6666666.1102738.peg.2506